filtered-Reactions.tbl (DriesClose/Validation-PaRMMoSaHN): arsenate detoxification I
Organism: an organism or community that the file does not name
3 reactions and 29 genes.

1. ATP phosphohydrolase (protein-secreting) (rxn00062_c0), EC 7.1.2.2, 3.6.3.14
   H2O + ATP → Phosphate + H+ + ADP  (cytosol)
   Genes: (KDHFCO_10065 and KDHFCO_10075) or KDHFCO_01420 or KDHFCO_01425 or KDHFCO_01725 or KDHFCO_01730 or KDHFCO_06260 or KDHFCO_06265 or KDHFCO_06510 or KDHFCO_08035 or KDHFCO_08250 or KDHFCO_08415 or KDHFCO_09605 or KDHFCO_09630 or KDHFCO_09810 or KDHFCO_09815 or KDHFCO_10050 or KDHFCO_10265

2. phosphate-transporting ATPase (rxn05145_c0), EC 3.6.3.27, 3.A.1.7.-, 7.3.2.1
   H2O [cytosol] + ATP [cytosol] + Phosphate [extracellular space] → 2 Phosphate [cytosol] + H+ [cytosol] + ADP [cytosol]
   Genes: KDHFCO_01655 or KDHFCO_02320 or KDHFCO_06960 or KDHFCO_08250 or KDHFCO_09810 or KDHFCO_09815 or KDHFCO_10050 or KDHFCO_10265 or KDHFCO_13210

3. ATP phosphohydrolase (ferric-ion-transporting) (rxn05195_c0), EC 3.6.3.30, 7.2.2.e
   H2O [cytosol] + ATP [cytosol] + fe3 [extracellular space] → Phosphate [cytosol] + H+ [cytosol] + ADP [cytosol] + fe3 [cytosol]
   Genes: KDHFCO_01425 or KDHFCO_01655 or KDHFCO_01835 or KDHFCO_01845 or KDHFCO_02320 or KDHFCO_05940 or KDHFCO_05945 or KDHFCO_05950 or KDHFCO_06510 or KDHFCO_06960 or KDHFCO_08090 or KDHFCO_08985

Genes: KDHFCO_10065, KDHFCO_10075, KDHFCO_01420, KDHFCO_01425, KDHFCO_01725, KDHFCO_01730, KDHFCO_06260, KDHFCO_06265, KDHFCO_06510, KDHFCO_08035, KDHFCO_08250, KDHFCO_08415, KDHFCO_09605, KDHFCO_09630, KDHFCO_09810, KDHFCO_09815, KDHFCO_10050, KDHFCO_10265, KDHFCO_01655, KDHFCO_02320, KDHFCO_06960, KDHFCO_13210, KDHFCO_01835, KDHFCO_01845, KDHFCO_05940, KDHFCO_05945, KDHFCO_05950, KDHFCO_08090, KDHFCO_08985